Cardiolipin Biosynthesis CL(i-13:0/i-19:0/i-21:0/a-17:0)[rac] (SMP0474614)

Organism: Homo sapiens
Category: Metabolite Pathway / Metabolic

Description:
Cardiolipin (CL) is an important component of the inner mitochondrial membrane where it constitutes about 20% of the total lipid composition. It is essential for the optimal function of numerous enzymes that are involved in mitochondrial energy metabolism (Wikipedia). Cardiolipin biosynthesis occurs mainly in the mitochondria, but there also exists an alternative synthesis route for CDP-diacylglycerol that takes place in the endoplasmic reticulum. This second route may supplement this pathway. All membrane-localized enzymes are coloured dark green in the image. First, dihydroxyacetone phosphate (or glycerone phosphate) from glycolysis is used by the cytosolic enzyme glycerol-3-phosphate dehydrogenase [NAD(+)] to synthesize sn-glycerol 3-phosphate. Second, the mitochondrial outer membrane enzyme glycerol-3-phosphate acyltransferase esterifies an acyl-group to the sn-1 position of sn-glycerol 3-phosphate to form 1-acyl-sn-glycerol 3-phosphate (lysophosphatidic acid or LPA). Third, the enzyme 1-acyl-sn-glycerol-3-phosphate acyltransferase converts LPA into phosphatidic acid (PA or 1,2-diacyl-sn-glycerol 3-phosphate) by esterifying an acyl-group to the sn-2 position of the glycerol backbone. PA is then transferred to the inner mitochondrial membrane to continue cardiolipin synthesis. Fourth, magnesium-dependent phosphatidate cytidylyltransferase catalyzes the conversion of PA into CDP-diacylglycerol. Fifth, CDP-diacylglycerol--glycerol-3-phosphate 3-phosphatidyltransferase synthesizes phosphatidylglycerophosphate (PGP). Sixth, phosphatidylglycerophosphatase and protein-tyrosine phosphatase dephosphorylates PGP to form phosphatidylglycerol (PG). Last, cardiolipin synthase catalyzes the synthesis of cardiolipin by transferring a phosphatidyl group from a second CDP-diacylglycerol to PG. It requires a divalent metal cation cofactor.

References:
PMID 16678169, PMID 21173190, PMID 22409430, PMID 16460752, PMID 24549054, PMID 7772607, PMID 14702039, PMID 17974005